One subsystem of Generated by homology with MetaCyc database (JunGeng/Microbiota-D3), a genome-scale metabolic model of Coprococcus comes ATCC 27758: 7 reactions and 7 genes.

1. serine hydroxymethyltransferase;5,10-methylenetetrahydrofolate:glycine hydroxymethyltransferase, EC 2.1.2.1
   L-serine + H4PteGlun ⇌ glycine + (-)CH2H4folate + H2O  (system)
   Genes: NQ556_RS04215
   Rhea 15484; KEGG R00945

2. NADP-dependent methylene tetrahydrofolate dehydrogenase;NADP+-dependent methylenetetrahydrofolate dehydrogenase;NADP-dependent methylenetetrahydrofolate dehydrogenase;5,10-methylenetetrahydrofolate:NADP+ oxidoreductase, EC 1.5.1.5
   (-)CH2H4folate + NADP+ ⇌ 5-10-METHENYL-THF-GLU-N + NADPH  (system)
   Genes: NQ556_RS10500
   Rhea 22815; KEGG R01220

3. methenyl tetrahydrofolate cyclohydrolase;methenyltetrahydrofolate cyclohydrolase;5,10-methenyltetrahydrofolate 5-hydrolase (decyclizing);5,10-methenyl-tetrahydropteroyl-[gamma-Glu] 5-hydrolase (decyclizing), EC 3.5.4.9
   5-10-METHENYL-THF-GLU-N + H2O ⇌ FORMYL-THF-GLU-N + H+  (system)
   Genes: NQ556_RS10505 or NQ556_RS10500
   Rhea 23703; KEGG R01655

4. 2-iminopropanoate deaminase, EC 3.5.99.10
   2-iminopropanoate + H2O → ammonium + pyruvate  (system)
   Genes: NQ556_RS10660
   Rhea 18614

5. pyruvate synthase;pyruvate:ferredoxin oxidoreductase;pyruvate ferredoxin oxidoreductase;pyruvate-ferredoxin oxidoreductase, EC 1.2.7.1
   coenzyme A + 2 Oxidized-ferredoxins + pyruvate ⇌ acetyl-CoA + CO2 + H+ + 2 Reduced-ferredoxins  (system)
   Genes: nifJ
   Rhea 12768; KEGG R01196

6. phosphate acetyltransferase;phosphotransacetylase, EC 2.3.1.8
   acetyl-CoA + phosphate ⇌ acetyl phosphate + coenzyme A  (system)
   Genes: WP_147574976.1
   Rhea 19524; KEGG R00230

7. acetate kinase, EC 2.7.2.1
   acetate + ATP ⇌ acetyl phosphate + ADP  (system)
   Genes: NQ556_RS06990
   Rhea 11355; KEGG R00315

Genes: NQ556_RS04215, NQ556_RS10660, NQ556_RS06990, nifJ, WP_147574976.1, NQ556_RS10500, NQ556_RS10505

Subsystem: purine nucleobases degradation II (anaerobic)